MEint1091_SEED_model (celawson87/reverseEcology): Reactions with no subsystem (part 2 of 2)
Organism: an organism or community that the file does not name
212 reactions and 147 genes.

102. aldehyde dehydrogenase (aminoacetaldehyde, NAD)
   H2O + NAD + Aminoacetaldehyde -> 2 H+ + NADH + Glycine  (cytosol_0)
   Genes: kb|g.261703.CDS.642 or kb|g.261703.CDS.1538 or kb|g.261703.CDS.1693

103. 10-methyl-trans-dodec-2-enoyl-ACP:NAD+ oxidoreductase (A-specific), EC 1.3.1.0
   H+ + NADH + 10-methyl-trans-dodec-2-enoyl-ACP -> 10-methyl-dodecanoyl-ACP + NAD  (cytosol_0)
   Genes: kb|g.261703.CDS.1336

104. 10-methyl-dodecanoyl-ACP:malonyl-[acyl-carrier-protein] C-acyltransferase (decarboxylating), EC 2.3.1.0
   10-methyl-dodecanoyl-ACP + H+ + Malonyl-acyl-carrierprotein- -> ACP + CO2 + 12-methyl-3-oxo-tetra-decanoyl-ACP  (cytosol_0)
   Genes: unknown gene and (kb|g.261703.CDS.542 or kb|g.261703.CDS.935)

105. 12-methyl-3-oxo-tetra-decanoyl-ACP:NADP+ oxidoreductase, EC 1.1.1.0
   H+ + 12-methyl-3-oxo-tetra-decanoyl-ACP + NADPH <-> 12-methyl-3-hydroxy-tetra-decanoyl-ACP + NADP  (cytosol_0)
   Genes: kb|g.261703.CDS.1198 or kb|g.261703.CDS.590 or kb|g.261703.CDS.1473 or kb|g.261703.CDS.1061 or kb|g.261703.CDS.1483 or kb|g.261703.CDS.1124 or kb|g.261703.CDS.937 or kb|g.261703.CDS.322 or kb|g.261703.CDS.664 or kb|g.261703.CDS.890 or kb|g.261703.CDS.1520 or kb|g.261703.CDS.544

106. Glycerophosphodiester phosphodiesterase (Glycerophosphoglycerol), EC 3.1.4.46
   H2O + Glycerophosphoglycerol -> Glycerol-3-phosphate + Glycerol  (cytosol_0)
   Genes: kb|g.261703.CDS.485 or kb|g.261703.CDS.514

107. glycerol-3-phosphate acyltransferase (C16:0), EC 2.3.1.15
   Glycerol-3-phosphate + Palmitoyl-ACP -> ACP + 1-hexadecanoyl-sn-glycerol 3-phosphate  (cytosol_0)
   Genes: kb|g.261703.CDS.1231 and kb|g.261703.CDS.1191

108. palmitoyl-1-acylglycerol-3-phosphate O-acyltransferase, EC 2.3.1.51
   Palmitoyl-CoA + 1-hexadecanoyl-sn-glycerol 3-phosphate -> 1,2-dihexadecanoyl-sn-glycerol 3-phosphate + CoA  (cytosol_0)
   Genes: kb|g.261703.CDS.792 or kb|g.261703.CDS.451 or kb|g.261703.CDS.1340

109. CDP-diacylglycerol synthetase (n-C16:0), EC 2.7.7.41
   1,2-dihexadecanoyl-sn-glycerol 3-phosphate + CTP <-> PPi + CDP-1,2-dihexadecanoylglycerol  (cytosol_0)
   Genes: kb|g.261703.CDS.1429

110. Phosphatidylglycerol synthase (n-C16:0), EC 2.7.8.5
   Glycerol-3-phosphate + CDP-1,2-dihexadecanoylglycerol <-> Phosphatidylglycerophosphate dihexadecanoyl + CMP  (cytosol_0)
   Genes: kb|g.261703.CDS.1474

111. 1-hexadecanoyl-sn-glycerol 3-phosphate O-acyltransferase (n-C16:0), EC 2.3.1.51
   1-hexadecanoyl-sn-glycerol 3-phosphate + Palmitoyl-ACP -> ACP + 1,2-dihexadecanoyl-sn-glycerol 3-phosphate  (cytosol_0)
   Genes: kb|g.261703.CDS.792 or kb|g.261703.CDS.451 or kb|g.261703.CDS.1340

112. glycerol-3-phosphate acyltransferase (C18:0), EC 2.3.1.15
   Octadecanoyl-ACP + Glycerol-3-phosphate -> 1-octadecanoyl-sn-glycerol 3-phosphate + ACP  (cytosol_0)
   Genes: kb|g.261703.CDS.1231 and kb|g.261703.CDS.1191

113. 1-octadecanoyl-sn-glycerol 3-phosphate O-acyltransferase (n-C18:0), EC 2.3.1.51
   Octadecanoyl-ACP + 1-octadecanoyl-sn-glycerol 3-phosphate -> ACP + 1,2-dioctadecanoyl-sn-glycerol 3-phosphate  (cytosol_0)
   Genes: kb|g.261703.CDS.792 or kb|g.261703.CDS.451 or kb|g.261703.CDS.1340

114. Phosphatidylglycerol synthase (n-C18:1), EC 2.7.8.5
   CDP-1,2-dioctadec-11-enoylglycerol + Glycerol-3-phosphate <-> Phosphatidylglycerophosphate dioctadec-11-enoyl + CMP  (cytosol_0)
   Genes: kb|g.261703.CDS.1474

115. Phosphatidylglycerol synthase (n-C14:1), EC 2.7.8.5
   Glycerol-3-phosphate + CDP-1,2-ditetradec-7-enoylglycerol <-> Phosphatidylglycerophosphate ditetradec-7-enoyl + CMP  (cytosol_0)
   Genes: kb|g.261703.CDS.1474

116. glycerol-3-phosphate acyltransferase (C18:1), EC 2.3.1.15
   Glycerol-3-phosphate + Octadecenoyl-ACP -> ACP + 1-octadec-11-enoyl-sn-glycerol 3-phosphate  (cytosol_0)
   Genes: kb|g.261703.CDS.1231 and kb|g.261703.CDS.1191

117. 1-octadec-7-enoyl-sn-glycerol 3-phosphate O-acyltransferase (n-C18:1), EC 2.3.1.51
   1-octadec-11-enoyl-sn-glycerol 3-phosphate + Octadecenoyl-ACP -> ACP + 1,2-dioctadec-11-enoyl-sn-glycerol 3-phosphate  (cytosol_0)
   Genes: kb|g.261703.CDS.792 or kb|g.261703.CDS.451 or kb|g.261703.CDS.1340

118. CDP-diacylglycerol synthetase (n-C18:1), EC 2.7.7.41
   1,2-dioctadec-11-enoyl-sn-glycerol 3-phosphate + CTP <-> CDP-1,2-dioctadec-11-enoylglycerol + PPi  (cytosol_0)
   Genes: kb|g.261703.CDS.1429

119. glycerol-3-phosphate acyltransferase (C14:0), EC 2.3.1.15
   Glycerol-3-phosphate + Myristoyl-ACP -> 1-tetradecanoyl-sn-glycerol 3-phosphate + ACP  (cytosol_0)
   Genes: kb|g.261703.CDS.1231 and kb|g.261703.CDS.1191

120. Phosphatidylglycerol synthase (n-C12:0), EC 2.7.8.5
   Glycerol-3-phosphate + CDP-1,2-didodecanoylglycerol <-> Phosphatidylglycerophosphate didodecanoyl + CMP  (cytosol_0)
   Genes: kb|g.261703.CDS.1474

121. glycerol-3-phosphate acyltransferase (C14:1), EC 2.3.1.15
   Tetradecenoyl-ACP + Glycerol-3-phosphate -> ACP + 1-tetradec-7-enoyl-sn-glycerol 3-phosphate  (cytosol_0)
   Genes: kb|g.261703.CDS.1231 and kb|g.261703.CDS.1191

122. 1-tetradec-7-enoyl-sn-glycerol 3-phosphate O-acyltransferase (n-C14:1), EC 2.3.1.51
   Tetradecenoyl-ACP + 1-tetradec-7-enoyl-sn-glycerol 3-phosphate -> ACP + 1,2-ditetradec-7-enoyl-sn-glycerol 3-phosphate  (cytosol_0)
   Genes: kb|g.261703.CDS.792 or kb|g.261703.CDS.451 or kb|g.261703.CDS.1340

123. CDP-diacylglycerol synthetase (n-C14:1), EC 2.7.7.41
   1,2-ditetradec-7-enoyl-sn-glycerol 3-phosphate + CTP <-> PPi + CDP-1,2-ditetradec-7-enoylglycerol  (cytosol_0)
   Genes: kb|g.261703.CDS.1429

124. glycerol-3-phosphate acyltransferase (C12:0), EC 2.3.1.15
   Glycerol-3-phosphate + Dodecanoyl-ACP -> 1-dodecanoyl-sn-glycerol 3-phosphate + ACP  (cytosol_0)
   Genes: kb|g.261703.CDS.1231 and kb|g.261703.CDS.1191

125. 1-tetradecanoyl-sn-glycerol 3-phosphate O-acyltransferase (n-C12:0), EC 2.3.1.51
   1-dodecanoyl-sn-glycerol 3-phosphate + Dodecanoyl-ACP -> 1,2-didodecanoyl-sn-glycerol 3-phosphate + ACP  (cytosol_0)
   Genes: kb|g.261703.CDS.792 or kb|g.261703.CDS.451 or kb|g.261703.CDS.1340

126. CDP-diacylglycerol synthetase (n-C12:0), EC 2.7.7.41
   1,2-didodecanoyl-sn-glycerol 3-phosphate + CTP <-> PPi + CDP-1,2-didodecanoylglycerol  (cytosol_0)
   Genes: kb|g.261703.CDS.1429

127. Phosphatidylglycerol synthase (n-C16:1), EC 2.7.8.5
   Glycerol-3-phosphate + CDP-1,2-dihexadec-9-enoylglycerol <-> Phosphatidylglycerophosphate dihexadec-9-enoyl + CMP  (cytosol_0)
   Genes: kb|g.261703.CDS.1474

128. palmitoyl-glycerol-3-phosphate O-acyltransferase, EC 2.3.1.15
   Palmitoyl-CoA + Glycerol-3-phosphate -> 1-hexadecanoyl-sn-glycerol 3-phosphate + CoA  (cytosol_0)
   Genes: kb|g.261703.CDS.1231 and kb|g.261703.CDS.1191

129. glycerol-3-phosphate acyltransferase (C16:1), EC 2.3.1.15
   Hexadecenoyl-ACP + Glycerol-3-phosphate -> ACP + 1-hexadec-9-enoyl-sn-glycerol 3-phosphate  (cytosol_0)
   Genes: kb|g.261703.CDS.1231 and kb|g.261703.CDS.1191

130. 1-hexadec-7-enoyl-sn-glycerol 3-phosphate O-acyltransferase (n-C16:1), EC 2.3.1.51
   Hexadecenoyl-ACP + 1-hexadec-9-enoyl-sn-glycerol 3-phosphate -> ACP + 1,2-dihexadec-9-enoyl-sn-glycerol 3-phosphate  (cytosol_0)
   Genes: kb|g.261703.CDS.792 or kb|g.261703.CDS.451 or kb|g.261703.CDS.1340

131. CDP-diacylglycerol synthetase (n-C16:1), EC 2.7.7.41
   1,2-dihexadec-9-enoyl-sn-glycerol 3-phosphate + CTP <-> PPi + CDP-1,2-dihexadec-9-enoylglycerol  (cytosol_0)
   Genes: kb|g.261703.CDS.1429

132. D-Mannose-6-phosphate ketol-isomerase, EC 5.3.1.8
   D-mannose-6-phosphate <-> D-fructose-6-phosphate  (cytosol_0)
   Genes: kb|g.261703.CDS.1159

133. D-Glucose-6-phosphate ketol-isomerase, EC 5.3.1.9
   D-glucose-6-phosphate <-> D-fructose-6-phosphate  (cytosol_0)
   Genes: kb|g.261703.CDS.116

134. ATP:D-fructose 6-phosphotransferase, EC 2.7.1.1
   ATP + D-Fructose <-> D-fructose-6-phosphate + ADP  (cytosol_0)
   Genes: kb|g.261703.CDS.1536

135. 2-Acetolactate methylmutase, EC 5.4.99.3
   ALCTT <-> 2-Oxo-3-hydroxyisovalerate  (cytosol_0)
   Genes: kb|g.261703.CDS.504

136. FMNH2-dependent monooxygenase, EC 1.14.14.5
   Isethionate + FMNH2 + O2 -> H2O + Sulfite + Glycolaldehyde + FMN  (cytosol_0)
   Genes: kb|g.261703.CDS.1113 or kb|g.261703.CDS.1809

137. isohexadecanoyl-lipoteichoic acid synthesis (n=24), linked, N-acetylglucosamine substituted, EC 2.7.8.-
   Isohexadecanoyllipoteichoic acid (n=24), linked, unsubstituted + 24 UDP-N-acetylglucosamine <-> 24 UDP + Isohexadecanoyllipoteichoic acid (n=24), linked, N-acetyl-D-glucosamine  (cytosol_0)
   Genes: kb|g.261703.CDS.840

138. stearoyl-lipoteichoic acid synthesis (n=24), linked, N-acetylglucosamine substituted, EC 2.7.8.-
   Stearoyllipoteichoic acid (n=24), linked, unsubstituted + 24 UDP-N-acetylglucosamine <-> 24 UDP + Stearoyllipoteichoic acid (n=24), linked, N-acetyl-D-glucosamine  (cytosol_0)
   Genes: kb|g.261703.CDS.840

139. palmitoyl-lipoteichoic acid synthesis (n=24), linked, glucose substituted, EC 2.4.1.52
   Palmitoyllipoteichoic acid (n=24), linked, unsubstituted + 24 UDP-glucose <-> 24 UDP + Palmitoyllipoteichoic acid (n=24), linked, glucose substituted  (cytosol_0)
   Genes: kb|g.261703.CDS.1786

140. 7-methyl-trans-oct-2-enoyl-ACP:NAD+ oxidoreductase (A-specific), EC 1.3.1.0
   7-methyl-trans-oct-2-enoyl-ACP + H+ + NADH -> NAD + 7-methyl-octanoyl-ACP  (cytosol_0)
   Genes: kb|g.261703.CDS.1336

141. 7-methyl-octanoyl-ACP:malonyl-[acyl-carrier-protein] C-acyltransferase (decarboxylating), EC 2.3.1.0
   H+ + Malonyl-acyl-carrierprotein- + 7-methyl-octanoyl-ACP -> 9-methyl-3-oxo-decanoyl-ACP + ACP + CO2  (cytosol_0)
   Genes: unknown gene and (kb|g.261703.CDS.542 or kb|g.261703.CDS.935)

142. 9-methyl-3-oxo-decanoyl-ACP:NADP+ oxidoreductase, EC 1.1.1.0
   9-methyl-3-oxo-decanoyl-ACP + H+ + NADPH <-> NADP + 9-methyl-3-hydroxy-decanoyl-ACP  (cytosol_0)
   Genes: kb|g.261703.CDS.1198 or kb|g.261703.CDS.590 or kb|g.261703.CDS.1473 or kb|g.261703.CDS.1061 or kb|g.261703.CDS.1483 or kb|g.261703.CDS.1124 or kb|g.261703.CDS.937 or kb|g.261703.CDS.322 or kb|g.261703.CDS.664 or kb|g.261703.CDS.890 or kb|g.261703.CDS.1520 or kb|g.261703.CDS.544

143. 15-methyl-trans-hexa-dec-2-enoyl-ACP:NAD+ oxidoreductase (A-specific), EC 1.3.1.0
   H+ + NADH + 15-methyl-trans-hexa-dec-2-enoyl-ACP -> NAD + 15-methyl-hexa-decanoyl-ACP  (cytosol_0)
   Genes: kb|g.261703.CDS.1336

144. Dihydrolipoamide:NAD+ oxidoreductase, EC 1.8.1.4
   Dihydrolipoamide + NAD <-> Lipoamide + H+ + NADH  (cytosol_0)
   Genes: kb|g.261703.CDS.1677

145. hydrogen peroxide reductase (thioredoxin), EC 1.11.1.-
   trdrd + H2O2 -> trdox + 2 H2O  (cytosol_0)
   Genes: kb|g.261703.CDS.1680 or kb|g.261703.CDS.811

146. 4-methyl-trans-hex-2-enoyl-ACP:NAD+ oxidoreductase (A-specific), EC 1.3.1.0
   H+ + 4-methyl-trans-hex-2-enoyl-ACP + NADH -> NAD + 4-methyl-hexanoyl-ACP  (cytosol_0)
   Genes: kb|g.261703.CDS.1336

147. 4-methyl-hexanoyl-ACP:malonyl-[acyl-carrier-protein] C-acyltransferase (decarboxylating), EC 2.3.1.0
   H+ + Malonyl-acyl-carrierprotein- + 4-methyl-hexanoyl-ACP -> ACP + CO2 + 6-methyl-3-oxo-octanoyl-ACP  (cytosol_0)
   Genes: unknown gene and (kb|g.261703.CDS.542 or kb|g.261703.CDS.935)

148. 6-methyl-3-oxo-octanoyl-ACP:NADP+ oxidoreductase, EC 1.1.1.0
   H+ + 6-methyl-3-oxo-octanoyl-ACP + NADPH <-> 6-methyl-3-hydroxy-octanoyl-ACP + NADP  (cytosol_0)
   Genes: kb|g.261703.CDS.1198 or kb|g.261703.CDS.590 or kb|g.261703.CDS.1473 or kb|g.261703.CDS.1061 or kb|g.261703.CDS.1483 or kb|g.261703.CDS.1124 or kb|g.261703.CDS.937 or kb|g.261703.CDS.322 or kb|g.261703.CDS.664 or kb|g.261703.CDS.890 or kb|g.261703.CDS.1520 or kb|g.261703.CDS.544

149. isohexadecanoyl-lipoteichoic acid synthesis (n=24), linked, glucose substituted, EC 2.4.1.52
   Isohexadecanoyllipoteichoic acid (n=24), linked, unsubstituted + 24 UDP-glucose <-> 24 UDP + Isohexadecanoyllipoteichoic acid (n=24), linked, glucose substituted  (cytosol_0)
   Genes: kb|g.261703.CDS.1786

150. isotetradecanoyl-lipoteichoic acid synthesis (n=24), linked, glucose substituted, EC 2.4.1.52
   Isotetradecanoyllipoteichoic acid (n=24), linked, unsubstituted + 24 UDP-glucose <-> Isotetradecanoyllipoteichoic acid (n=24), linked, glucose substituted + 24 UDP  (cytosol_0)
   Genes: kb|g.261703.CDS.1786

151. RNA transcription
   -> RNA transcription  (cytosol_0)
   Genes: unknown gene and kb|g.261703.CDS.821 and (kb|g.261703.CDS.945 or kb|g.261703.CDS.1566 or kb|g.261703.CDS.725) and unknown gene and kb|g.261703.CDS.1043 and unknown genes and kb|g.261703.CDS.1180 and unknown genes and kb|g.261703.CDS.1189 and kb|g.261703.CDS.1156

152. 12-methyl-trans-tridec-2-enoyl-ACP:NAD+ oxidoreductase (A-specific), EC 1.3.1.0
   H+ + NADH + 12-methyl-trans-tridec-2-enoyl-ACP -> 12-methyl-tridecanoyl-ACP + NAD  (cytosol_0)
   Genes: kb|g.261703.CDS.1336

153. 12-methyl-tridecanoyl-ACP:malonyl-[acyl-carrier-protein] C-acyltransferase (decarboxylating), EC 2.3.1.0
   H+ + 12-methyl-tridecanoyl-ACP + Malonyl-acyl-carrierprotein- -> ACP + CO2 + 14-methyl-3-oxo-pentadecanoyl-ACP  (cytosol_0)
   Genes: unknown gene and (kb|g.261703.CDS.542 or kb|g.261703.CDS.935)

154. 14-methyl-3-oxo-pentadecanoyl-ACP:NADP+ oxidoreductase, EC 1.1.1.0
   H+ + 14-methyl-3-oxo-pentadecanoyl-ACP + NADPH <-> NADP + 14-methyl-3-hydroxy-pentadecanoyl-ACP  (cytosol_0)
   Genes: kb|g.261703.CDS.1198 or kb|g.261703.CDS.590 or kb|g.261703.CDS.1473 or kb|g.261703.CDS.1061 or kb|g.261703.CDS.1483 or kb|g.261703.CDS.1124 or kb|g.261703.CDS.937 or kb|g.261703.CDS.322 or kb|g.261703.CDS.664 or kb|g.261703.CDS.890 or kb|g.261703.CDS.1520 or kb|g.261703.CDS.544

155. citrate hydro-lyase, EC 4.2.1.3
   Citrate <-> Isocitrate  (cytosol_0)
   Genes: unknown genes and kb|g.261703.CDS.791

156. 9-methyl-trans-dec-2-enoyl-ACP:NAD+ oxidoreductase (A-specific), EC 1.3.1.0
   H+ + NADH + 9-methyl-trans-dec-2-enoyl-ACP -> 9-methyl-decanoyl-ACP + NAD  (cytosol_0)
   Genes: kb|g.261703.CDS.1336

157. 9-methyl-decanoyl-ACP:malonyl-[acyl-carrier-protein] C-acyltransferase (decarboxylating), EC 2.3.1.0
   9-methyl-decanoyl-ACP + H+ + Malonyl-acyl-carrierprotein- -> ACP + CO2 + 11-methyl-3-oxo-dodecanoyl-ACP  (cytosol_0)
   Genes: unknown gene and (kb|g.261703.CDS.542 or kb|g.261703.CDS.935)

158. 11-methyl-3-oxo-dodecanoyl-ACP:NADP+ oxidoreductase, EC 1.1.1.0
   H+ + 11-methyl-3-oxo-dodecanoyl-ACP + NADPH <-> 11-methyl-3-hydroxy-dodecanoyl-ACP + NADP  (cytosol_0)
   Genes: kb|g.261703.CDS.1198 or kb|g.261703.CDS.590 or kb|g.261703.CDS.1473 or kb|g.261703.CDS.1061 or kb|g.261703.CDS.1483 or kb|g.261703.CDS.1124 or kb|g.261703.CDS.937 or kb|g.261703.CDS.322 or kb|g.261703.CDS.664 or kb|g.261703.CDS.890 or kb|g.261703.CDS.1520 or kb|g.261703.CDS.544

159. L-Lactate dehydrogenase (ubiquinone), EC 1.1.2.3
   Ubiquinone-8 + L-Lactate -> Ubiquinol-8 + Pyruvate  (cytosol_0)
   Genes: kb|g.261703.CDS.1806 or kb|g.261703.CDS.1000

160. 2-Acetolactate pyruvate-lyase (carboxylating), EC 2.2.1.6
   ALCTT + TPP <-> 2-Hydroxyethyl-ThPP + Pyruvate  (cytosol_0)
   Genes: kb|g.261703.CDS.502 and kb|g.261703.CDS.503

161. (S)-2-Aceto-2-hydroxybutanoate pyruvate-lyase (carboxylating), EC 2.2.1.6
   2-Hydroxyethyl-ThPP + 2-Oxobutyrate <-> 2-Aceto-2-hydroxybutanoate + TPP  (cytosol_0)
   Genes: kb|g.261703.CDS.502 and kb|g.261703.CDS.503

162. FMN-dependent monooxygenase (hexanesulfonate)
   FMNH2 + hexanesulfonate + O2 -> hexanal + H2O + Sulfite + FMN  (cytosol_0)
   Genes: kb|g.261703.CDS.1113 or kb|g.261703.CDS.1809

163. myristoyl-lipoteichoic acid synthesis (n=24), linked, glucose substituted, EC 2.4.1.52
   Myristoyllipoteichoic acid (n=24), linked, unsubstituted + 24 UDP-glucose <-> Myristoyllipoteichoic acid (n=24), linked, glucose substituted + 24 UDP  (cytosol_0)
   Genes: kb|g.261703.CDS.1786

164. 4-methyl-trans-pent-2-enoyl-ACP:NAD+ oxidoreductase (A-specific), EC 1.3.1.0
   H+ + NADH + 4-methyl-trans-pent-2-enoyl-ACP -> NAD + 4-methyl-pentanoyl-ACP  (cytosol_0)
   Genes: kb|g.261703.CDS.1336

165. 4-methyl-pentanoyl-ACP:malonyl-[acyl-carrier-protein] C-acyltransferase (decarboxylating), EC 2.3.1.0
   H+ + Malonyl-acyl-carrierprotein- + 4-methyl-pentanoyl-ACP -> 6-methyl-3-oxo-heptanoyl-ACP + ACP + CO2  (cytosol_0)
   Genes: unknown gene and (kb|g.261703.CDS.542 or kb|g.261703.CDS.935)

166. 6-methyl-3-oxo-heptanoyl-ACP:NADP+ oxidoreductase, EC 1.1.1.0
   6-methyl-3-oxo-heptanoyl-ACP + H+ + NADPH <-> NADP + 6-methyl-3-hydroxy-heptanoyl-ACP  (cytosol_0)
   Genes: kb|g.261703.CDS.1198 or kb|g.261703.CDS.590 or kb|g.261703.CDS.1473 or kb|g.261703.CDS.1061 or kb|g.261703.CDS.1483 or kb|g.261703.CDS.1124 or kb|g.261703.CDS.937 or kb|g.261703.CDS.322 or kb|g.261703.CDS.664 or kb|g.261703.CDS.890 or kb|g.261703.CDS.1520 or kb|g.261703.CDS.544

167. 6-methyl-trans-hept-2-enoyl-ACP:NAD+ oxidoreductase (A-specific), EC 1.3.1.0
   H+ + 6-methyl-trans-hept-2-enoyl-ACP + NADH -> NAD + 6-methyl-heptanoyl-ACP  (cytosol_0)
   Genes: kb|g.261703.CDS.1336

168. 6-methyl-heptanoyl-ACP:malonyl-[acyl-carrier-protein] C-acyltransferase (decarboxylating), EC 2.3.1.0
   H+ + Malonyl-acyl-carrierprotein- + 6-methyl-heptanoyl-ACP -> 8-methyl-3-oxo-nonanoyl-ACP + ACP + CO2  (cytosol_0)
   Genes: unknown gene and (kb|g.261703.CDS.542 or kb|g.261703.CDS.935)

169. 8-methyl-3-oxo-nonanoyl-ACP:NADP+ oxidoreductase, EC 1.1.1.0
   8-methyl-3-oxo-nonanoyl-ACP + H+ + NADPH <-> 8-methyl-3-hydroxy-nonanoyl-ACP + NADP  (cytosol_0)
   Genes: kb|g.261703.CDS.1198 or kb|g.261703.CDS.590 or kb|g.261703.CDS.1473 or kb|g.261703.CDS.1061 or kb|g.261703.CDS.1483 or kb|g.261703.CDS.1124 or kb|g.261703.CDS.937 or kb|g.261703.CDS.322 or kb|g.261703.CDS.664 or kb|g.261703.CDS.890 or kb|g.261703.CDS.1520 or kb|g.261703.CDS.544

170. 8-methyl-trans-dec-2-enoyl-ACP:NAD+ oxidoreductase (A-specific), EC 1.3.1.0
   8-methyl-trans-dec-2-enoyl-ACP + H+ + NADH -> 8-methyl-decanoyl-ACP + NAD  (cytosol_0)
   Genes: kb|g.261703.CDS.1336

171. 8-methyl-decanoyl-ACP:malonyl-[acyl-carrier-protein] C-acyltransferase (decarboxylating), EC 2.3.1.0
   8-methyl-decanoyl-ACP + H+ + Malonyl-acyl-carrierprotein- -> ACP + CO2 + 10-methyl-3-oxo-dodecanoyl-ACP  (cytosol_0)
   Genes: unknown gene and (kb|g.261703.CDS.542 or kb|g.261703.CDS.935)

172. 10-methyl-3-oxo-dodecanoyl-ACP:NADP+ oxidoreductase, EC 1.1.1.0
   H+ + 10-methyl-3-oxo-dodecanoyl-ACP + NADPH <-> 10-methyl-3-hydroxy-dodecanoyl-ACP + NADP  (cytosol_0)
   Genes: kb|g.261703.CDS.1198 or kb|g.261703.CDS.590 or kb|g.261703.CDS.1473 or kb|g.261703.CDS.1061 or kb|g.261703.CDS.1483 or kb|g.261703.CDS.1124 or kb|g.261703.CDS.937 or kb|g.261703.CDS.322 or kb|g.261703.CDS.664 or kb|g.261703.CDS.890 or kb|g.261703.CDS.1520 or kb|g.261703.CDS.544

173. Acetyl-CoA:carbon-dioxide ligase (ADP-forming), EC 6.4.1.2
   Carboxybiotin-carboxyl-carrier protein + Acetyl-CoA -> Holo-[carboxylase] + Malonyl-CoA  (cytosol_0)
   Genes: (kb|g.261703.CDS.794 or kb|g.261703.CDS.1710) and (kb|g.261703.CDS.794 or kb|g.261703.CDS.1710)

174. MECDPDH
   H+ + 2-C-methyl-D-erythritol2-4-cyclodiphosphate + NADH -> H2O + NAD + 1-Hydroxy-2-methyl-2-butenyl 4-diphosphate  (cytosol_0)
   Genes: kb|g.261703.CDS.1160

175. stearoyl-lipoteichoic acid synthesis (n=24), linked, glucose substituted, EC 2.4.1.52
   Stearoyllipoteichoic acid (n=24), linked, unsubstituted + 24 UDP-glucose <-> 24 UDP + Stearoyllipoteichoic acid (n=24), linked, glucose substituted  (cytosol_0)
   Genes: kb|g.261703.CDS.1786

176. guanylate kinase (GMP:dATP), EC 2.7.4.8
   GMP + dATP <-> dADP + GDP  (cytosol_0)
   Genes: kb|g.261703.CDS.779

177. palmitoyl-lipoteichoic acid synthesis (n=24), linked, N-acetylglucosamine substituted, EC 2.7.8.-
   Palmitoyllipoteichoic acid (n=24), linked, unsubstituted + 24 UDP-N-acetylglucosamine <-> 24 UDP + Palmitoyllipoteichoic acid (n=24), linked, N-acetyl-D-glucosamine  (cytosol_0)
   Genes: kb|g.261703.CDS.840

178. isotetradecanoyl-lipoteichoic acid synthesis (n=24), linked, N-acetylglucosamine substituted, EC 2.7.8.-
   Isotetradecanoyllipoteichoic acid (n=24), linked, unsubstituted + 24 UDP-N-acetylglucosamine <-> 24 UDP + Isotetradecanoyllipoteichoic acid (n=24), linked, N-acetyl-D-glucosamine  (cytosol_0)
   Genes: kb|g.261703.CDS.840

179. 1L-myo-Inositol-1-phosphate lyase (isomerizing), EC 5.5.1.4
   Inositol 1-phosphate <-> D-glucose-6-phosphate  (cytosol_0)
   Genes: kb|g.261703.CDS.540

180. 5-methyl-trans-hex-2-enoyl-ACP:NAD+ oxidoreductase (A-specific), EC 1.3.1.0
   H+ + NADH + 5-methyl-trans-hex-2-enoyl-ACP -> 5-methyl-hexanoyl-ACP + NAD  (cytosol_0)
   Genes: kb|g.261703.CDS.1336

181. 5-methyl-hexanoyl-ACP:malonyl-[acyl-carrier-protein] C-acyltransferase (decarboxylating), EC 2.3.1.0
   H+ + 5-methyl-hexanoyl-ACP + Malonyl-acyl-carrierprotein- -> ACP + CO2 + 7-methyl-3-oxo-octanoyl-ACP  (cytosol_0)
   Genes: unknown gene and (kb|g.261703.CDS.542 or kb|g.261703.CDS.935)

182. 7-methyl-3-oxo-octanoyl-ACP:NADP+ oxidoreductase, EC 1.1.1.0
   H+ + 7-methyl-3-oxo-octanoyl-ACP + NADPH <-> NADP + 7-methyl-3-hydroxy-octanoyl-ACP  (cytosol_0)
   Genes: kb|g.261703.CDS.1198 or kb|g.261703.CDS.590 or kb|g.261703.CDS.1473 or kb|g.261703.CDS.1061 or kb|g.261703.CDS.1483 or kb|g.261703.CDS.1124 or kb|g.261703.CDS.937 or kb|g.261703.CDS.322 or kb|g.261703.CDS.664 or kb|g.261703.CDS.890 or kb|g.261703.CDS.1520 or kb|g.261703.CDS.544

183. isoheptadecanoyl-lipoteichoic acid synthesis (n=24), linked, N-acetylglucosamine substituted, EC 2.7.8.-
   Isoheptadecanoyllipoteichoic acid (n=24), linked, unsubstituted + 24 UDP-N-acetylglucosamine <-> Isoheptadecanoyllipoteichoic acid (n=24), linked, N-acetyl-D-glucosamine + 24 UDP  (cytosol_0)
   Genes: kb|g.261703.CDS.840

184. 11-methyl-trans-dodec-2-enoyl-ACP:NAD+ oxidoreductase (A-specific), EC 1.3.1.0
   H+ + NADH + 11-methyl-trans-dodec-2-enoyl-ACP -> NAD + 11-methyl-dodecanoyl-ACP  (cytosol_0)
   Genes: kb|g.261703.CDS.1336

185. 11-methyl-dodecanoyl-ACP:malonyl-[acyl-carrier-protein] C-acyltransferase (decarboxylating), EC 2.3.1.0
   H+ + Malonyl-acyl-carrierprotein- + 11-methyl-dodecanoyl-ACP -> 13-methyl-3-oxo-tetra-decanoyl-ACP + ACP + CO2  (cytosol_0)
   Genes: unknown gene and (kb|g.261703.CDS.542 or kb|g.261703.CDS.935)

186. 13-methyl-3-oxo-tetra-decanoyl-ACP:NADP+ oxidoreductase, EC 1.1.1.0
   13-methyl-3-oxo-tetra-decanoyl-ACP + H+ + NADPH <-> NADP + 13-methyl-3-hydroxy-tetra-decanoyl-ACP  (cytosol_0)
   Genes: kb|g.261703.CDS.1198 or kb|g.261703.CDS.590 or kb|g.261703.CDS.1473 or kb|g.261703.CDS.1061 or kb|g.261703.CDS.1483 or kb|g.261703.CDS.1124 or kb|g.261703.CDS.937 or kb|g.261703.CDS.322 or kb|g.261703.CDS.664 or kb|g.261703.CDS.890 or kb|g.261703.CDS.1520 or kb|g.261703.CDS.544

187. Undecaprenyl-diphospho-N-acetylmuramoyl-(N-acetylglucosamine)-, EC 6.3.1.2
   ATP + NH3 + Undecaprenyl-diphospho-N-acetylmuramoyl-(N-acetylglucosamine)-L-alanyl-D-glutamyl-L-lysyl-D-alanyl-D-alanine -> H+ + Phosphate + Undecaprenyl-diphospho-N-acetylmuramoyl-(N-acetylglucosamine)-L-alanyl-D-glutaminyl-L-lysyl-D-alanyl-D-alanine + ADP  (cytosol_0)
   Genes: kb|g.261703.CDS.1105

188. 3-Hydroxy-2-methylpropanoate:NAD+ oxidoreductase, EC 1.1.1.35
   3-Hydroxyisobutyrate + NAD <-> H+ + 3-Oxo-2-methylpropanoate + NADH  (cytosol_0)
   Genes: kb|g.261703.CDS.1085

189. aminopeptidase
   gly-pro-L + H2O -> H+ + L-Proline + Glycine  (cytosol_0)
   Genes: kb|g.261703.CDS.1014 or kb|g.261703.CDS.297 or kb|g.261703.CDS.72

190. aminopeptidase, EC 3.4.13.18
   H2O + Ala-Leu -> L-Leucine + L-Alanine  (cytosol_0)
   Genes: kb|g.261703.CDS.1014 or kb|g.261703.CDS.297 or kb|g.261703.CDS.72

191. 8-methyl-trans-non-2-enoyl-ACP:NAD+ oxidoreductase (A-specific), EC 1.3.1.0
   8-methyl-trans-non-2-enoyl-ACP + H+ + NADH -> 8-methyl-nonanoyl-ACP + NAD  (cytosol_0)
   Genes: kb|g.261703.CDS.1336

192. 8-methyl-nonanoyl-ACP:malonyl-[acyl-carrier-protein] C-acyltransferase (decarboxylating), EC 2.3.1.0
   8-methyl-nonanoyl-ACP + H+ + Malonyl-acyl-carrierprotein- -> ACP + 10-methyl-3-oxo-undecanoyl-ACP + CO2  (cytosol_0)
   Genes: unknown gene and (kb|g.261703.CDS.542 or kb|g.261703.CDS.935)

193. 10-methyl-3-oxo-undecanoyl-ACP:NADP+ oxidoreductase, EC 1.1.1.0
   H+ + 10-methyl-3-oxo-undecanoyl-ACP + NADPH <-> NADP + 10-methyl-3-hydroxy-undecanoyl-ACP  (cytosol_0)
   Genes: kb|g.261703.CDS.1198 or kb|g.261703.CDS.590 or kb|g.261703.CDS.1473 or kb|g.261703.CDS.1061 or kb|g.261703.CDS.1483 or kb|g.261703.CDS.1124 or kb|g.261703.CDS.937 or kb|g.261703.CDS.322 or kb|g.261703.CDS.664 or kb|g.261703.CDS.890 or kb|g.261703.CDS.1520 or kb|g.261703.CDS.544

194. 14-methyl-trans-hexa-dec-2-enoyl-ACP:NAD+ oxidoreductase (A-specific), EC 1.3.1.0
   14-methyl-trans-hexa-dec-2-enoyl-ACP + H+ + NADH -> 14-methyl-hexa-decanoyl-ACP + NAD  (cytosol_0)
   Genes: kb|g.261703.CDS.1336

195. anteisopentadecanoyl-lipoteichoic acid synthesis (n=24), linked, N-acetylglucosamine substituted, EC 2.7.8.-
   Anteisopentadecanoyllipoteichoic acid (n=24), linked, unsubstituted + 24 UDP-N-acetylglucosamine <-> 24 UDP + Anteisopentadecanoyllipoteichoic acid (n=24), linked, N-acetyl-D-glucosamine  (cytosol_0)
   Genes: kb|g.261703.CDS.840

196. 14-methyl-trans-pentadec-2-enoyl-ACP:NAD+ oxidoreductase (A-specific), EC 1.3.1.0
   14-methyl-trans-pentadec-2-enoyl-ACP + H+ + NADH -> 14-methyl-pentadecanoyl-ACP + NAD  (cytosol_0)
   Genes: kb|g.261703.CDS.1336

197. FMNH2-dependent monooxygenase (ethanesulfonate)
   FMNH2 + O2 + ethanesulfonate -> H2O + Sulfite + FMN + Acetaldehyde  (cytosol_0)
   Genes: kb|g.261703.CDS.1113 or kb|g.261703.CDS.1809

198. isoheptadecanoyl-lipoteichoic acid synthesis (n=24), linked, glucose substituted, EC 2.4.1.52
   Isoheptadecanoyllipoteichoic acid (n=24), linked, unsubstituted + 24 UDP-glucose <-> 24 UDP + Isoheptadecanoyllipoteichoic acid (n=24), linked, glucose substituted  (cytosol_0)
   Genes: kb|g.261703.CDS.1786

199. isopentadecanoyl-lipoteichoic acid synthesis (n=24), linked, N-acetylglucosamine substituted, EC 2.7.8.-
   Isopentadecanoyllipoteichoic acid (n=24), linked, unsubstituted + 24 UDP-N-acetylglucosamine <-> Isopentadecanoyllipoteichoic acid (n=24), linked, N-acetyl-D-glucosamine + 24 UDP  (cytosol_0)
   Genes: kb|g.261703.CDS.840

200. Ferrocytochrome-c:oxygen oxidoreductase, EC 1.9.3.1
   4 H+ + 4 Cytochrome c2+ + O2 <-> 2 H2O + 4 Cytochrome c3+  (cytosol_0)
   Genes: kb|g.261703.CDS.1755 or kb|g.261703.CDS.1754 or kb|g.261703.CDS.1753

201. O-Succinylbenzoyl-CoA 1,4-dihydroxy-2-naphthoate-lyase, EC 4.1.3.36
   Succinylbenzoyl-CoA -> 1-4-Dihydroxy-2-naphthoate + CoA  (cytosol_0)
   Genes: kb|g.261703.CDS.1391

202. (S)-2-methylbutanoyl-CoA:oxygen 2,3-oxidoreductase, EC 1.3.99.2
   2 2-Methylbutyryl-CoA + O2 -> 2 H2O + 2 Tiglyl-CoA  (cytosol_0)
   Genes: kb|g.261703.CDS.1770 or kb|g.261703.CDS.1275 or kb|g.261703.CDS.876 or kb|g.261703.CDS.38 or kb|g.261703.CDS.391 or kb|g.261703.CDS.1669 or kb|g.261703.CDS.388 or kb|g.261703.CDS.63 or kb|g.261703.CDS.135 or kb|g.261703.CDS.291 or kb|g.261703.CDS.669 or kb|g.261703.CDS.1223 or kb|g.261703.CDS.915 or kb|g.261703.CDS.1302 or kb|g.261703.CDS.1133 or kb|g.261703.CDS.286

203. FMNH2-dependent monooxygenase (butanesulfonate), EC 1.14.14.5
   FMNH2 + butanesulfonate + O2 -> H2O + Sulfite + FMN + Butanal  (cytosol_0)
   Genes: kb|g.261703.CDS.1113 or kb|g.261703.CDS.1809

204. rxn04132
   H2O + 5-Hydroxyisourate -> CO2 + (R)-Allantoin  (cytosol_0)
   Genes: unknown gene

205. rxn04133
   H2O + 5-Hydroxyisourate -> Allantoin + CO2  (cytosol_0)
   Genes: unknown gene

206. EX H
   H+ <-> H_b  (extracellular_0)

207. fumarate reductase, EC 1.3.99.1
   Fumarate + Menaquinol 8 <-> Succinate + Menaquinone 8  (cytosol_0)
   Genes: (kb|g.261703.CDS.1627 and kb|g.261703.CDS.1626) or kb|g.261703.CDS.1626

208. fumarate reductase, EC 1.3.99.1
   Fumarate + 2-Demethylmenaquinol 8 <-> Succinate + 2-Demethylmenaquinone 8  (cytosol_0)
   Genes: (kb|g.261703.CDS.1627 and kb|g.261703.CDS.1626) or kb|g.261703.CDS.1626

209. NADH dehydrogenase (demethylmenaquinone-8 & 0 protons), EC 1.6.5.3
   H+ + NADH + 2-Demethylmenaquinone 8 -> NAD + 2-Demethylmenaquinol 8  (cytosol_0)
   Genes: kb|g.261703.CDS.15

210. NADH dehydrogenase (menaquinone-8 & 0 protons), EC 1.6.5.3
   H+ + NADH + Menaquinone 8 -> NAD + Menaquinol 8  (cytosol_0)
   Genes: kb|g.261703.CDS.15

211. L-Lactate dehydrogenase (menaquinone), EC 1.1.2.3
   L-Lactate + Menaquinone 8 -> Pyruvate + Menaquinol 8  (cytosol_0)
   Genes: kb|g.261703.CDS.1806 or kb|g.261703.CDS.1000

212. dihydroorotic acid (menaquinone-8), EC 1.3.3.1
   S-Dihydroorotate + Menaquinone 8 -> Orotate + Menaquinol 8  (cytosol_0)
   Genes: unknown gene and kb|g.261703.CDS.781